One subsystem of tarmod4 (hongzhonglu/AlphaGEM), a genome-scale metabolic model of Saccharomyces cerevisiae S288C: 29 reactions and 17 genes.

- 1D-myo-inositol 1-phosphate [er] <-> 1D-myo-inositol 1-phosphate [cytosol]. 1D-myo-inositol 1-phosphate transport, no gene assigned. MetaNetX MNXR101573.
- ADP [cytosol] <-> ADP [er]. ADP transport, no gene assigned. MetaNetX MNXR95484.
- ATP [cytosol] <-> ATP [er]. ATP transport, no gene assigned. MetaNetX MNXR96140.
- CO2 [cytosol] <-> CO2 [er]. CO2 transport, no gene assigned. MetaNetX MNXR96810.
- CoA [cytosol] <-> CoA [er]. coenzyme A transport, no gene assigned. MetaNetX MNXR96815.
- dolichyl phosphate [cytosol] <-> dolichyl phosphate [er]. dolichol phosphate transport, no gene assigned.
- ergosta-5,7,22,24(28)-tetraen-3beta-ol [cytosol] <-> ergosta-5,7,22,24(28)-tetraen-3beta-ol [er]. ergosta-5,6,22,24,(28)-tetraen-3beta-ol transport, no gene assigned. MetaNetX MNXR97951.
- ergosterol [er] <-> ergosterol [cytosol]. ergosterol transport, no gene assigned. MetaNetX MNXR97950.
- H+ [cytosol] <-> H+ [er]. H+ diffusion, no gene assigned. MetaNetX MNXR100765.
- hexacosanoyl-CoA [cytosol] <-> hexacosanoyl-CoA [er]. hexacosanoyl-CoA transport, no gene assigned. MetaNetX MNXR124347.
- L-serine [cytosol] <-> L-serine [er]. L-serine transport, encoded by Q9HDV2 or Q9P5N2 or Q9P5N4 or P40901 or Q9URZ4 or O60170 or Q92367 or Q9URZ3 or O74543 or O60113 or Q9UT18 or O59813 or Q9US40 or Q9P768. MetaNetX MNXR104354.
- mannan [cytosol] <-> mannan [er]. mannan transport, no gene assigned. MetaNetX MNXR101396.
- NADP(+) [cytosol] <-> NADP(+) [er]. NADP(+) transport, no gene assigned. MetaNetX MNXR101896.
- NADPH [cytosol] <-> NADPH [er]. NADPH transport, no gene assigned. MetaNetX MNXR101894.
- oxygen [cytosol] <-> oxygen [er]. O2 transport, no gene assigned. MetaNetX MNXR102090.
- palmitoyl-CoA [cytosol] <-> palmitoyl-CoA [er]. palmitoyl-CoA transport, no gene assigned. MetaNetX MNXR103046.
- squalene [cytosol] <-> squalene [er]. squalene transport, no gene assigned. MetaNetX MNXR104530.
- (S)-2,3-epoxysqualene [er] <-> (S)-2,3-epoxysqualene [cytosol]. squalene-2,3-epoxide transport, no gene assigned. MetaNetX MNXR104505.
- tetracosanoyl-CoA [cytosol] <-> tetracosanoyl-CoA [er]. tetracosanoyl-CoA transport, no gene assigned. MetaNetX MNXR137463.
- long-chain base backbone [er] -> long-chain base backbone [cytosol]. long-chain base transport, no gene assigned. pseudo-reaction part of the SLIMEr formalism (PR #112); units in mg/gDWh
- long-chain base phosphate backbone [er] -> long-chain base phosphate backbone [cytosol]. long-chain base phosphate transport, no gene assigned. pseudo-reaction part of the SLIMEr formalism (PR #112); units in mg/gDWh
- ATP [cytosol] + H2O [cytosol] + Mn(2+) [cytosol] <-> ADP [cytosol] + H+ [cytosol] + phosphate [cytosol] + Mn(2+) [er]. Manganese-transporting ATPase 1 (EC 3.6.3.-), encoded by O14072. added after new annotation (PR #142)
- Zn(2+) [cytosol] <-> Zn(2+) [er]. Zinc transporter YKE4, encoded by Q9UT11. added after new annotation (PR #142)
- sulphate [cytosol] <-> sulphate [er]. Putative sulfate transporter YPR003C, encoded by O59782. added after new annotation (PR #142)
- acetate [cytosol] <-> acetate [er]. acetate transport, no gene assigned. MetaNetX MNXR95431. added after Gapfilling (PR #185); rhea:27814; unknown transporter
- H+ [cytosol] + O-phosphoethanolamine [cytosol] <-> H+ [er] + O-phosphoethanolamine [er]. O-phosphoethanolamine transport, no gene assigned. MetaNetX MNXR135002. added after Gapfilling (PR #185); seed:rxn05716; unknown transporter
- UMP [cytosol] <-> UMP [er]. UMP transport, no gene assigned. MetaNetX MNXR105127. added after Gapfilling (PR #185); rhea:27926; unknown transporter
- glutathione [cytosol] <-> glutathione [er]. glutathione transport, no gene assigned. MetaNetX MNXR100449. added after Gapfilling (PR #185); seed:rxn08677; unknown transporter
- UDP-D-glucose [cytosol] <-> UDP-D-glucose [er]. UDP-D-glucose transport, no gene assigned. MetaNetX MNXR105071. added after Gapfilling (PR #185); seed:rxn09353; unknown transporter

Genes: Q9HDV2, Q9P5N2, Q9P5N4, P40901, Q9URZ4, O60170, Q92367, Q9URZ3, O74543, O60113, Q9UT18, O59813, Q9US40, Q9P768, O14072, Q9UT11, O59782

Subsystem: Transport [c, er]